glutathione-glutaredoxin redox reactions in an organism or community that the file does not name
Subsystem of BY (cumbof/muODE), a genome-scale metabolic model of an organism or community that the file does not name. It holds 3 reactions.

1. Glutathione:protein-disulfide oxidoreductase (rxn06256_c0), EC 1.8.4.2
   2 GSH + Insulin <-> Oxidized glutathione + Insulin dithiol  (cytosol)

2. Glutathione:protein-disulfide oxidoreductase (rxn06527_c0), EC 1.8.4.2
   Oxidized glutathione + Protein dithiol <-> 2 GSH + Protein disulfide  (cytosol)

3. glutaredoxin reductase (rxn08670_c0), EC 1.8.4.2
   2 GSH + glutaredoxin (oxidized) <-> Oxidized glutathione + glutaredoxin (reduced)  (cytosol)